One subsystem of output_orthofinder_from_IAI1 (PaulineGHG/aucomana), a genome-scale metabolic model of an organism or community that the file does not name: 5 reactions and 5 genes.

1. bifunctional UDP-sugar hydrolase and 5'-nucleotidase
   AMP + H2O => adenosine + phosphate  (cytosol)
   Genes: LF82_2386

2. adenosine deaminase
   adenosine + H+ + H2O => inosine + ammonium  (cytosol)
   Genes: LF82_0033

3. purine-nucleoside phosphorylase
   inosine + phosphate <=> hypoxanthine + α-D-ribose-1-phosphate  (cytosol)
   Genes: LF82_0467

4. xanthine dehydrogenase
   hypoxanthine + NAD+ + H2O => xanthine + NADH + H+  (cytosol)
   Genes: (LF82_2443) or (LF82_2444)

5. xanthine dehydrogenase
   xanthine + H2O + NAD+ <=> urate + NADH + H+  (cytosol)
   Genes: (LF82_2443) or (LF82_2444)

Subsystem: adenosine nucleotides degradation II